De Novo Triacylglycerol Biosynthesis TG(16:1(9Z)/14:0/18:3(9Z,12Z,15Z)) (SMP0021189, PW022064)

Organism: Homo sapiens
Category: Metabolite Pathway / Metabolic

Summary:
A triglyceride (TG, triacylglycerol, TAG, or triacylglyceride) is an ester derived from glycerol and three fatty acids. Triglycerides are the main constituents of body fat in humans and other animals, as well as vegetable fat. They are also present in the blood to enable the bidirectional transference of adipose fat and blood glucose from the liver, and are a major component of human skin oils. (Wikipedia) De novo biosynthesis of triglycerides is also known as the phosphatidic acid pathway, and it is mainly associated with the liver and adipose tissue. All membrane-localized enzymes are coloured dark green in the image. First, dihydroxyacetone phosphate (or glycerone phosphate) from glycolysis is used by the cytosolic enzyme glycerol-3-phosphate dehydrogenase [NAD(+)] to synthesize sn-glycerol 3-phosphate. Second, the mitochondrial outer membrane enzyme glycerol-3-phosphate acyltransferase esterifies an acyl-group to the sn-1 position of sn-glycerol 3-phosphate to form 1-acyl-sn-glycerol 3-phosphate (lysophosphatidic acid or LPA). The next three steps are localized to the endoplasmic reticulum membrane. The enzyme 1-acyl-sn-glycerol-3-phosphate acyltransferase converts LPA into phosphatidic acid (1,2-diacyl-sn-glycerol 3-phosphate) by esterifying an acyl-group to the sn-2 position of the glycerol backbone. Next, magnesium-dependent phosphatidate phosphatase catalyzes the conversion of phosphatidic acid into diacylglycerol. Last, the enzyme diacylglycerol O-acyltransferase synthesizes triacylglycerol from diacylglycerol and a fatty acyl-CoA.

Proteins:
Glycerol-3-phosphate acyltransferase 1, mitochondrial (GPAM, Q9HCL2); Glycerol-3-phosphate dehydrogenase [NAD(+)], cytoplasmic (GPD1, P21695); 1-acyl-sn-glycerol-3-phosphate acyltransferase alpha (AGPAT1, Q99943); Diacylglycerol O-acyltransferase 1 (DGAT1, O75907); Phosphatidate phosphatase LPIN1 (LPIN1, Q14693)

Metabolites:
Coenzyme A; DG(16:1(9Z)/14:0/0:0); Dihydroxyacetone phosphate; Glycerol 3-phosphate; Hydrogen Ion; LPA(16:1(9Z)/0:0); NAD; NADH; PA(16:1(9Z)/14:0); Palmitoleyl-CoA; Phosphate; TG(16:1(9Z)/14:0/18:3(9Z,12Z,15Z)); Tetradecanoyl-CoA; Water; alpha-Linolenoyl-CoA

Steps:
1. NADH + Dihydroxyacetone phosphate + Hydrogen Ion => NAD + Glycerol 3-phosphate; enzyme: Glycerol-3-phosphate dehydrogenase [NAD(+)], cytoplasmic (GPD1)
2. Palmitoleyl-CoA + Glycerol 3-phosphate => Coenzyme A + LPA(16:1(9Z)/0:0); enzyme: Glycerol-3-phosphate acyltransferase 1, mitochondrial (GPAM)
3. LPA(16:1(9Z)/0:0) + Tetradecanoyl-CoA => Coenzyme A + PA(16:1(9Z)/14:0); enzyme: 1-acyl-sn-glycerol-3-phosphate acyltransferase alpha (AGPAT1)
4. Water + PA(16:1(9Z)/14:0) => DG(16:1(9Z)/14:0/0:0) + Phosphate; enzyme: Phosphatidate phosphatase LPIN1 (LPIN1)
5. DG(16:1(9Z)/14:0/0:0) + alpha-Linolenoyl-CoA => Coenzyme A + TG(16:1(9Z)/14:0/18:3(9Z,12Z,15Z)); enzyme: Diacylglycerol O-acyltransferase 1 (DGAT1)

Linked pathways:
Glycolysis via Dihydroxyacetone phosphate

References:
PMID 18238778, PMID 21873652, PMID 16214399, PMID 8944226, PMID 24549054, PMID 7772607, PMID 14702039, PMID 17974005